# Metabolic pathways - Cedecea neteri SSMD04 (part 1 of 10)
KEGG pathway cnt01100
Organism: Cedecea neteri SSMD04 (Prokaryotes > Bacteria > Enterobacteria > Cedecea)
Genes are placed on KEGG's reference pathway by orthology. The organism may not use every step.
Class: Pathway map

[Fatty acid biosynthesis, elongation (module M00083, complete in this genome)]
1) Acetyl-[acyl-carrier protein] + Malonyl-[acyl-carrier protein] <=> Acetoacetyl-[acp]. Acetyl-[acyl-carrier protein] + Malonyl-[acyl-carrier protein] <=> Acetoacetyl-[acp] + CO2 + Acyl-carrier protein (R04355, EC 2.3.1.179, 2.3.1.41). Catalysed by 3-oxoacyl-[acyl-carrier-protein] synthase I: JT31_06730, JT31_19250; 3-oxoacyl-[acyl-carrier-protein] synthase II: JT31_04295, JT31_06745.
2) Acetoacetyl-[acp] <=> (3R)-3-Hydroxybutanoyl-[acyl-carrier protein]. (3R)-3-Hydroxybutanoyl-[acyl-carrier protein] + NADP+ <=> Acetoacetyl-[acp] + NADPH + H+ (R04533, EC 1.1.1.100). Catalysed by 3-oxoacyl-[acyl-carrier protein] reductase: JT31_01075, fabG (JT31_04305), fabG (JT31_06740).
3) (3R)-3-Hydroxybutanoyl-[acyl-carrier protein] <=> But-2-enoyl-[acyl-carrier protein]. (3R)-3-Hydroxybutanoyl-[acyl-carrier protein] <=> But-2-enoyl-[acyl-carrier protein] + H2O (R04428, EC 4.2.1.59). Catalysed by 3-hydroxyacyl-[acyl-carrier protein] dehydratase / trans-2-decenoyl-[acyl-carrier protein] isomerase: JT31_04970; 3-hydroxyacyl-[acyl-carrier-protein] dehydratase: JT31_08400.
4) But-2-enoyl-[acyl-carrier protein] <=> Butyryl-[acp]. Butyryl-[acp] + NAD+ <=> But-2-enoyl-[acyl-carrier protein] + NADH + H+ (R04429, EC 1.3.1.9). Catalysed by enoyl-[acyl-carrier protein] reductase I: JT31_00220. Alternatively: Butyryl-[acp] + NADP+ <=> But-2-enoyl-[acyl-carrier protein] + NADPH + H+ (R04430, EC 1.3.1.10). Catalysed by enoyl-[acyl-carrier protein] reductase I: JT31_00220.
5) Butyryl-[acp] + Malonyl-[acyl-carrier protein] <=> 3-Oxohexanoyl-[acp]. Butyryl-[acp] + Malonyl-[acyl-carrier protein] <=> 3-Oxohexanoyl-[acp] + CO2 + Acyl-carrier protein (R04952, EC 2.3.1.179, 2.3.1.41). Catalysed by 3-oxoacyl-[acyl-carrier-protein] synthase I: JT31_06730, JT31_19250; 3-oxoacyl-[acyl-carrier-protein] synthase II: JT31_04295, JT31_06745.
6) 3-Oxohexanoyl-[acp] <=> (3R)-3-Hydroxyhexanoyl-[acyl-carrier protein]. (3R)-3-Hydroxyhexanoyl-[acyl-carrier protein] + NADP+ <=> 3-Oxohexanoyl-[acp] + NADPH + H+ (R04953, EC 1.1.1.100). Catalysed by 3-oxoacyl-[acyl-carrier protein] reductase: JT31_01075, fabG.
7) (3R)-3-Hydroxyhexanoyl-[acyl-carrier protein] <=> trans-Hex-2-enoyl-[acp]. (3R)-3-Hydroxyhexanoyl-[acyl-carrier protein] <=> trans-Hex-2-enoyl-[acp] + H2O (R04954, EC 4.2.1.59). Catalysed by 3-hydroxyacyl-[acyl-carrier protein] dehydratase / trans-2-decenoyl-[acyl-carrier protein] isomerase: JT31_04970; 3-hydroxyacyl-[acyl-carrier-protein] dehydratase: JT31_08400.
8) trans-Hex-2-enoyl-[acp] <=> Hexanoyl-[acp]. Hexanoyl-[acp] + NAD+ <=> trans-Hex-2-enoyl-[acp] + NADH + H+ (R04955, EC 1.3.1.9). Catalysed by enoyl-[acyl-carrier protein] reductase I: JT31_00220. Alternatively: Hexanoyl-[acp] + NADP+ <=> trans-Hex-2-enoyl-[acp] + NADPH + H+ (R04956, EC 1.3.1.10). Catalysed by enoyl-[acyl-carrier protein] reductase I: JT31_00220.
9) Hexanoyl-[acp] + Malonyl-[acyl-carrier protein] <=> 3-Oxooctanoyl-[acp]. Hexanoyl-[acp] + Malonyl-[acyl-carrier protein] <=> 3-Oxooctanoyl-[acp] + CO2 + Acyl-carrier protein (R04957, EC 2.3.1.179, 2.3.1.41). Catalysed by 3-oxoacyl-[acyl-carrier-protein] synthase I: JT31_06730, JT31_19250; 3-oxoacyl-[acyl-carrier-protein] synthase II: JT31_04295, JT31_06745.
10) 3-Oxooctanoyl-[acp] <=> (3R)-3-Hydroxyoctanoyl-[acyl-carrier protein]. (3R)-3-Hydroxyoctanoyl-[acyl-carrier protein] + NADP+ <=> 3-Oxooctanoyl-[acp] + NADPH + H+ (R04536, EC 1.1.1.100). Catalysed by 3-oxoacyl-[acyl-carrier protein] reductase: JT31_01075, fabG.
11) (3R)-3-Hydroxyoctanoyl-[acyl-carrier protein] <=> trans-Oct-2-enoyl-[acp]. (3R)-3-Hydroxyoctanoyl-[acyl-carrier protein] <=> trans-Oct-2-enoyl-[acp] + H2O (R04537, EC 4.2.1.59). Catalysed by 3-hydroxyacyl-[acyl-carrier protein] dehydratase / trans-2-decenoyl-[acyl-carrier protein] isomerase: JT31_04970; 3-hydroxyacyl-[acyl-carrier-protein] dehydratase: JT31_08400.
12) trans-Oct-2-enoyl-[acp] <=> Octanoyl-[acp]. Octanoyl-[acp] + NAD+ <=> trans-Oct-2-enoyl-[acp] + NADH + H+ (R04958, EC 1.3.1.9). Catalysed by enoyl-[acyl-carrier protein] reductase I: JT31_00220. Alternatively: Octanoyl-[acp] + NADP+ <=> trans-Oct-2-enoyl-[acp] + NADPH + H+ (R04959, EC 1.3.1.10). Catalysed by enoyl-[acyl-carrier protein] reductase I: JT31_00220.
13) Octanoyl-[acp] + Malonyl-[acyl-carrier protein] <=> 3-Oxodecanoyl-[acp]. Octanoyl-[acp] + Malonyl-[acyl-carrier protein] <=> 3-Oxodecanoyl-[acp] + CO2 + Acyl-carrier protein (R04960, EC 2.3.1.179, 2.3.1.41). Catalysed by 3-oxoacyl-[acyl-carrier-protein] synthase I: JT31_06730, JT31_19250; 3-oxoacyl-[acyl-carrier-protein] synthase II: JT31_04295, JT31_06745.
14) 3-Oxodecanoyl-[acp] <=> (3R)-3-Hydroxydecanoyl-[acyl-carrier protein]. (3R)-3-Hydroxydecanoyl-[acyl-carrier protein] + NADP+ <=> 3-Oxodecanoyl-[acp] + NADPH (R04534, EC 1.1.1.100). Catalysed by 3-oxoacyl-[acyl-carrier protein] reductase: JT31_01075, fabG.
15) (3R)-3-Hydroxydecanoyl-[acyl-carrier protein] <=> trans-Dec-2-enoyl-[acp]. (3R)-3-Hydroxydecanoyl-[acyl-carrier protein] <=> trans-Dec-2-enoyl-[acp] + H2O (R04535, EC 4.2.1.59). Catalysed by 3-hydroxyacyl-[acyl-carrier protein] dehydratase / trans-2-decenoyl-[acyl-carrier protein] isomerase: JT31_04970; 3-hydroxyacyl-[acyl-carrier-protein] dehydratase: JT31_08400.
16) trans-Dec-2-enoyl-[acp] <=> Decanoyl-[acp]. Decanoyl-[acp] + NAD+ <=> trans-Dec-2-enoyl-[acp] + NADH + H+ (R04961, EC 1.3.1.9). Catalysed by enoyl-[acyl-carrier protein] reductase I: JT31_00220. Alternatively: Decanoyl-[acp] + NADP+ <=> trans-Dec-2-enoyl-[acp] + NADPH + H+ (R04962, EC 1.3.1.10). Catalysed by enoyl-[acyl-carrier protein] reductase I: JT31_00220.
17) Decanoyl-[acp] + Malonyl-[acyl-carrier protein] <=> 3-Oxododecanoyl-[acp]. Decanoyl-[acp] + Malonyl-[acyl-carrier protein] <=> 3-Oxododecanoyl-[acp] + CO2 + Acyl-carrier protein (R04963, EC 2.3.1.179, 2.3.1.41). Catalysed by 3-oxoacyl-[acyl-carrier-protein] synthase I: JT31_06730, JT31_19250; 3-oxoacyl-[acyl-carrier-protein] synthase II: JT31_04295, JT31_06745.
18) 3-Oxododecanoyl-[acp] <=> (3R)-3-Hydroxydodecanoyl-[acyl-carrier protein]. (3R)-3-Hydroxydodecanoyl-[acyl-carrier protein] + NADP+ <=> 3-Oxododecanoyl-[acp] + NADPH + H+ (R04964, EC 1.1.1.100). Catalysed by 3-oxoacyl-[acyl-carrier protein] reductase: JT31_01075, fabG.
19) (3R)-3-Hydroxydodecanoyl-[acyl-carrier protein] <=> trans-Dodec-2-enoyl-[acp]. (3R)-3-Hydroxydodecanoyl-[acyl-carrier protein] <=> trans-Dodec-2-enoyl-[acp] + H2O (R04965, EC 4.2.1.59). Catalysed by 3-hydroxyacyl-[acyl-carrier protein] dehydratase / trans-2-decenoyl-[acyl-carrier protein] isomerase: JT31_04970; 3-hydroxyacyl-[acyl-carrier-protein] dehydratase: JT31_08400.
20) trans-Dodec-2-enoyl-[acp] <=> Dodecanoyl-[acyl-carrier protein]. Dodecanoyl-[acyl-carrier protein] + NAD+ <=> trans-Dodec-2-enoyl-[acp] + NADH + H+ (R04724, EC 1.3.1.9). Catalysed by enoyl-[acyl-carrier protein] reductase I: JT31_00220. Alternatively: Dodecanoyl-[acyl-carrier protein] + NADP+ <=> trans-Dodec-2-enoyl-[acp] + NADPH + H+ (R04725, EC 1.3.1.10). Catalysed by enoyl-[acyl-carrier protein] reductase I: JT31_00220.
21) Dodecanoyl-[acyl-carrier protein] + Malonyl-[acyl-carrier protein] <=> 3-Oxotetradecanoyl-[acp]. Dodecanoyl-[acyl-carrier protein] + Malonyl-[acyl-carrier protein] <=> 3-Oxotetradecanoyl-[acp] + CO2 + Acyl-carrier protein (R04726, EC 2.3.1.179, 2.3.1.41). Catalysed by 3-oxoacyl-[acyl-carrier-protein] synthase I: JT31_06730, JT31_19250; 3-oxoacyl-[acyl-carrier-protein] synthase II: JT31_04295, JT31_06745.
22) 3-Oxotetradecanoyl-[acp] <=> (3R)-3-Hydroxytetradecanoyl-[acyl-carrier protein]. (3R)-3-Hydroxytetradecanoyl-[acyl-carrier protein] + NADP+ <=> 3-Oxotetradecanoyl-[acp] + NADPH + H+ (R04566, EC 1.1.1.100). Catalysed by 3-oxoacyl-[acyl-carrier protein] reductase: JT31_01075, fabG.
23) (3R)-3-Hydroxytetradecanoyl-[acyl-carrier protein] <=> trans-Tetradec-2-enoyl-[acp]. (3R)-3-Hydroxytetradecanoyl-[acyl-carrier protein] <=> trans-Tetradec-2-enoyl-[acp] + H2O (R04568, EC 4.2.1.59). Catalysed by 3-hydroxyacyl-[acyl-carrier protein] dehydratase / trans-2-decenoyl-[acyl-carrier protein] isomerase: JT31_04970; 3-hydroxyacyl-[acyl-carrier-protein] dehydratase: JT31_08400.
24) trans-Tetradec-2-enoyl-[acp] <=> Tetradecanoyl-[acp]. Tetradecanoyl-[acp] + NAD+ <=> trans-Tetradec-2-enoyl-[acp] + NADH + H+ (R04966, EC 1.3.1.9). Catalysed by enoyl-[acyl-carrier protein] reductase I: JT31_00220. Alternatively: Tetradecanoyl-[acp] + NADP+ <=> trans-Tetradec-2-enoyl-[acp] + NADPH + H+ (R04967, EC 1.3.1.10). Catalysed by enoyl-[acyl-carrier protein] reductase I: JT31_00220.
25) Tetradecanoyl-[acp] + Malonyl-[acyl-carrier protein] <=> 3-Oxohexadecanoyl-[acp]. Tetradecanoyl-[acp] + Malonyl-[acyl-carrier protein] <=> 3-Oxohexadecanoyl-[acp] + CO2 + Acyl-carrier protein (R04968, EC 2.3.1.179, 2.3.1.41). Catalysed by 3-oxoacyl-[acyl-carrier-protein] synthase I: JT31_06730, JT31_19250; 3-oxoacyl-[acyl-carrier-protein] synthase II: JT31_04295, JT31_06745.
26) 3-Oxohexadecanoyl-[acp] <=> (3R)-3-Hydroxypalmitoyl-[acyl-carrier protein]. (3R)-3-Hydroxypalmitoyl-[acyl-carrier protein] + NADP+ <=> 3-Oxohexadecanoyl-[acp] + NADPH + H+ (R04543, EC 1.1.1.100). Catalysed by 3-oxoacyl-[acyl-carrier protein] reductase: JT31_01075, fabG.
27) (3R)-3-Hydroxypalmitoyl-[acyl-carrier protein] <=> trans-Hexadec-2-enoyl-[acp]. (3R)-3-Hydroxypalmitoyl-[acyl-carrier protein] <=> trans-Hexadec-2-enoyl-[acp] + H2O (R04544, EC 4.2.1.59). Catalysed by 3-hydroxyacyl-[acyl-carrier protein] dehydratase / trans-2-decenoyl-[acyl-carrier protein] isomerase: JT31_04970; 3-hydroxyacyl-[acyl-carrier-protein] dehydratase: JT31_08400.
28) trans-Hexadec-2-enoyl-[acp] <=> Hexadecanoyl-[acp]. Hexadecanoyl-[acp] + NAD+ <=> trans-Hexadec-2-enoyl-[acp] + NADH + H+ (R04969, EC 1.3.1.9). Catalysed by enoyl-[acyl-carrier protein] reductase I: JT31_00220. Alternatively: Hexadecanoyl-[acp] + NADP+ <=> trans-Hexadec-2-enoyl-[acp] + NADPH + H+ (R04970, EC 1.3.1.10). Catalysed by enoyl-[acyl-carrier protein] reductase I: JT31_00220.

[beta-Oxidation (module M00087, complete in this genome)]
1) Palmitoyl-CoA <=> trans-Hexadec-2-enoyl-CoA. Palmitoyl-CoA + FAD <=> trans-Hexadec-2-enoyl-CoA + FADH2 (R01279, EC 1.3.99.-). Catalysed by acyl-CoA dehydrogenase: fadE (JT31_08140).
2) trans-Hexadec-2-enoyl-CoA <=> (S)-3-Hydroxyhexadecanoyl-CoA. (S)-3-Hydroxyhexadecanoyl-CoA <=> trans-Hexadec-2-enoyl-CoA + H2O (R04738, EC 4.2.1.17). Catalysed by enoyl-CoA hydratase: JT31_00490; 3-hydroxyacyl-CoA dehydrogenase / enoyl-CoA hydratase / 3-hydroxybutyryl-CoA epimerase: fadJ (JT31_19200); 3-hydroxyacyl-CoA dehydrogenase / enoyl-CoA hydratase / 3-hydroxybutyryl-CoA epimerase / enoyl-CoA isomerase: fadB (JT31_11420).
3) (S)-3-Hydroxyhexadecanoyl-CoA <=> 3-Oxopalmitoyl-CoA. (S)-3-Hydroxyhexadecanoyl-CoA + NAD+ <=> 3-Oxopalmitoyl-CoA + NADH + H+ (R04737, EC 1.1.1.35). Catalysed by 3-hydroxyacyl-CoA dehydrogenase / enoyl-CoA hydratase / 3-hydroxybutyryl-CoA epimerase: fadJ; 3-hydroxyacyl-CoA dehydrogenase / enoyl-CoA hydratase / 3-hydroxybutyryl-CoA epimerase / enoyl-CoA isomerase: fadB.
4) 3-Oxopalmitoyl-CoA <=> Tetradecanoyl-CoA + Acetyl-CoA. Tetradecanoyl-CoA + Acetyl-CoA <=> CoA + 3-Oxopalmitoyl-CoA (R03991, EC 2.3.1.16). Catalysed by acetyl-CoA acyltransferase: fadA (JT31_11425), fadI (JT31_19195).
5) Tetradecanoyl-CoA <=> trans-Tetradec-2-enoyl-CoA. Tetradecanoyl-CoA + FAD <=> trans-Tetradec-2-enoyl-CoA + FADH2 (R03990, EC 1.3.99.-). Catalysed by acyl-CoA dehydrogenase: fadE.
6) trans-Tetradec-2-enoyl-CoA <=> (S)-3-Hydroxytetradecanoyl-CoA. (S)-3-Hydroxytetradecanoyl-CoA <=> trans-Tetradec-2-enoyl-CoA + H2O (R04740, EC 4.2.1.17). Catalysed by enoyl-CoA hydratase: JT31_00490; 3-hydroxyacyl-CoA dehydrogenase / enoyl-CoA hydratase / 3-hydroxybutyryl-CoA epimerase: fadJ; 3-hydroxyacyl-CoA dehydrogenase / enoyl-CoA hydratase / 3-hydroxybutyryl-CoA epimerase / enoyl-CoA isomerase: fadB.
7) (S)-3-Hydroxytetradecanoyl-CoA <=> 3-Oxotetradecanoyl-CoA. (S)-3-Hydroxytetradecanoyl-CoA + NAD+ <=> 3-Oxotetradecanoyl-CoA + NADH (R04739, EC 1.1.1.35). Catalysed by 3-hydroxyacyl-CoA dehydrogenase / enoyl-CoA hydratase / 3-hydroxybutyryl-CoA epimerase: fadJ; 3-hydroxyacyl-CoA dehydrogenase / enoyl-CoA hydratase / 3-hydroxybutyryl-CoA epimerase / enoyl-CoA isomerase: fadB.
8) 3-Oxotetradecanoyl-CoA <=> Lauroyl-CoA + Acetyl-CoA. Lauroyl-CoA + Acetyl-CoA <=> CoA + 3-Oxotetradecanoyl-CoA (R03858, EC 2.3.1.16). Catalysed by acetyl-CoA acyltransferase: fadA, fadI.
9) Lauroyl-CoA <=> 2-trans-Dodecenoyl-CoA. Lauroyl-CoA + FAD <=> 2-trans-Dodecenoyl-CoA + FADH2 (R03857, EC 1.3.99.-). Catalysed by acyl-CoA dehydrogenase: fadE.
10) 2-trans-Dodecenoyl-CoA <=> (S)-3-Hydroxydodecanoyl-CoA. (S)-3-Hydroxydodecanoyl-CoA <=> 2-trans-Dodecenoyl-CoA + H2O (R04170, EC 4.2.1.17). Catalysed by enoyl-CoA hydratase: JT31_00490; 3-hydroxyacyl-CoA dehydrogenase / enoyl-CoA hydratase / 3-hydroxybutyryl-CoA epimerase: fadJ; 3-hydroxyacyl-CoA dehydrogenase / enoyl-CoA hydratase / 3-hydroxybutyryl-CoA epimerase / enoyl-CoA isomerase: fadB.
11) (S)-3-Hydroxydodecanoyl-CoA <=> 3-Oxododecanoyl-CoA. (S)-3-Hydroxydodecanoyl-CoA + NAD+ <=> 3-Oxododecanoyl-CoA + NADH + H+ (R04741, EC 1.1.1.35). Catalysed by 3-hydroxyacyl-CoA dehydrogenase / enoyl-CoA hydratase / 3-hydroxybutyryl-CoA epimerase: fadJ; 3-hydroxyacyl-CoA dehydrogenase / enoyl-CoA hydratase / 3-hydroxybutyryl-CoA epimerase / enoyl-CoA isomerase: fadB.
12) 3-Oxododecanoyl-CoA <=> Decanoyl-CoA + Acetyl-CoA. Decanoyl-CoA + Acetyl-CoA <=> CoA + 3-Oxododecanoyl-CoA (R04742, EC 2.3.1.16). Catalysed by acetyl-CoA acyltransferase: fadA, fadI.
13) Decanoyl-CoA <=> trans-Dec-2-enoyl-CoA. Decanoyl-CoA + FAD <=> trans-Dec-2-enoyl-CoA + FADH2 (R04754, EC 1.3.99.-). Catalysed by acyl-CoA dehydrogenase: fadE.
14) trans-Dec-2-enoyl-CoA <=> (S)-Hydroxydecanoyl-CoA. (S)-Hydroxydecanoyl-CoA <=> trans-Dec-2-enoyl-CoA + H2O (R04744, EC 4.2.1.17). Catalysed by enoyl-CoA hydratase: JT31_00490; 3-hydroxyacyl-CoA dehydrogenase / enoyl-CoA hydratase / 3-hydroxybutyryl-CoA epimerase: fadJ; 3-hydroxyacyl-CoA dehydrogenase / enoyl-CoA hydratase / 3-hydroxybutyryl-CoA epimerase / enoyl-CoA isomerase: fadB.
15) (S)-Hydroxydecanoyl-CoA <=> 3-Oxodecanoyl-CoA. Reaction R04743. No gene is listed for this step.
16) 3-Oxodecanoyl-CoA <=> Octanoyl-CoA + Acetyl-CoA. Octanoyl-CoA + Acetyl-CoA <=> CoA + 3-Oxodecanoyl-CoA (R03778, EC 2.3.1.16). Catalysed by acetyl-CoA acyltransferase: fadA, fadI.
17) Octanoyl-CoA <=> trans-Oct-2-enoyl-CoA. Octanoyl-CoA + FAD <=> trans-Oct-2-enoyl-CoA + FADH2 (R03777, EC 1.3.99.-). Catalysed by acyl-CoA dehydrogenase: fadE.
18) trans-Oct-2-enoyl-CoA <=> (S)-3-Hydroxyoctanoyl-CoA. (S)-3-Hydroxyoctanoyl-CoA <=> trans-Oct-2-enoyl-CoA + H2O (R04746, EC 4.2.1.17). Catalysed by enoyl-CoA hydratase: JT31_00490; 3-hydroxyacyl-CoA dehydrogenase / enoyl-CoA hydratase / 3-hydroxybutyryl-CoA epimerase: fadJ; 3-hydroxyacyl-CoA dehydrogenase / enoyl-CoA hydratase / 3-hydroxybutyryl-CoA epimerase / enoyl-CoA isomerase: fadB.
19) (S)-3-Hydroxyoctanoyl-CoA <=> 3-Oxooctanoyl-CoA. (S)-3-Hydroxyoctanoyl-CoA + NAD+ <=> 3-Oxooctanoyl-CoA + NADH + H+ (R04745, EC 1.1.1.35). Catalysed by 3-hydroxyacyl-CoA dehydrogenase / enoyl-CoA hydratase / 3-hydroxybutyryl-CoA epimerase: fadJ; 3-hydroxyacyl-CoA dehydrogenase / enoyl-CoA hydratase / 3-hydroxybutyryl-CoA epimerase / enoyl-CoA isomerase: fadB.
20) 3-Oxooctanoyl-CoA <=> Hexanoyl-CoA + Acetyl-CoA. Hexanoyl-CoA + Acetyl-CoA <=> CoA + 3-Oxooctanoyl-CoA (R04747, EC 2.3.1.16). Catalysed by acetyl-CoA acyltransferase: fadA, fadI.
21) Hexanoyl-CoA <=> trans-Hex-2-enoyl-CoA. Hexanoyl-CoA + FAD <=> trans-Hex-2-enoyl-CoA + FADH2 (R04751, EC 1.3.99.-). Catalysed by acyl-CoA dehydrogenase: fadE.
22) trans-Hex-2-enoyl-CoA <=> (S)-Hydroxyhexanoyl-CoA. (S)-Hydroxyhexanoyl-CoA <=> trans-Hex-2-enoyl-CoA + H2O (R04749, EC 4.2.1.17). Catalysed by enoyl-CoA hydratase: JT31_00490; 3-hydroxyacyl-CoA dehydrogenase / enoyl-CoA hydratase / 3-hydroxybutyryl-CoA epimerase: fadJ; 3-hydroxyacyl-CoA dehydrogenase / enoyl-CoA hydratase / 3-hydroxybutyryl-CoA epimerase / enoyl-CoA isomerase: fadB.
23) (S)-Hydroxyhexanoyl-CoA <=> 3-Oxohexanoyl-CoA. (S)-Hydroxyhexanoyl-CoA + NAD+ <=> 3-Oxohexanoyl-CoA + NADH + H+ (R04748, EC 1.1.1.35). Catalysed by 3-hydroxyacyl-CoA dehydrogenase / enoyl-CoA hydratase / 3-hydroxybutyryl-CoA epimerase: fadJ; 3-hydroxyacyl-CoA dehydrogenase / enoyl-CoA hydratase / 3-hydroxybutyryl-CoA epimerase / enoyl-CoA isomerase: fadB.
24) 3-Oxohexanoyl-CoA <=> Butanoyl-CoA + Acetyl-CoA. Acetyl-CoA + Butanoyl-CoA <=> CoA + 3-Oxohexanoyl-CoA (R01177, EC 2.3.1.16). Catalysed by acetyl-CoA acyltransferase: fadA, fadI.
25) Butanoyl-CoA <=> Crotonoyl-CoA. Butanoyl-CoA + FAD <=> FADH2 + Crotonoyl-CoA (R01175, EC 1.3.99.-). Catalysed by acyl-CoA dehydrogenase: fadE.
26) Crotonoyl-CoA <=> (S)-3-Hydroxybutanoyl-CoA. (S)-3-Hydroxybutanoyl-CoA <=> Crotonoyl-CoA + H2O (R03026, EC 4.2.1.17). Catalysed by enoyl-CoA hydratase: JT31_00490; 3-hydroxyacyl-CoA dehydrogenase / enoyl-CoA hydratase / 3-hydroxybutyryl-CoA epimerase: fadJ; 3-hydroxyacyl-CoA dehydrogenase / enoyl-CoA hydratase / 3-hydroxybutyryl-CoA epimerase / enoyl-CoA isomerase: fadB.
27) (S)-3-Hydroxybutanoyl-CoA <=> Acetoacetyl-CoA. (S)-3-Hydroxybutanoyl-CoA + NAD+ <=> Acetoacetyl-CoA + NADH + H+ (R01975, EC 1.1.1.35). Catalysed by 3-hydroxyacyl-CoA dehydrogenase / enoyl-CoA hydratase / 3-hydroxybutyryl-CoA epimerase: fadJ; 3-hydroxyacyl-CoA dehydrogenase / enoyl-CoA hydratase / 3-hydroxybutyryl-CoA epimerase / enoyl-CoA isomerase: fadB.
28) Acetoacetyl-CoA <=> Acetyl-CoA. 2 Acetyl-CoA <=> CoA + Acetoacetyl-CoA (R00238, EC 2.3.1.16). Catalysed by acetyl-CoA acyltransferase: fadA, fadI.

[Tetrahydrofolate biosynthesis, GTP => THF (module M00126, complete in this genome)]
1) GTP <=> Formamidopyrimidine nucleoside triphosphate. GTP + H2O <=> Formamidopyrimidine nucleoside triphosphate (R00428, EC 3.5.4.16). Catalysed by GTP cyclohydrolase IA: folE (JT31_19925); GTP cyclohydrolase IB: JT31_04795.
2) Formamidopyrimidine nucleoside triphosphate <=> 2,5-Diaminopyrimidine nucleoside triphosphate. Formamidopyrimidine nucleoside triphosphate + H2O <=> 2,5-Diaminopyrimidine nucleoside triphosphate + Formate (R05046, EC 3.5.4.16). Catalysed by GTP cyclohydrolase IA: folE; GTP cyclohydrolase IB: JT31_04795.
3) 2,5-Diaminopyrimidine nucleoside triphosphate <=> 2,5-Diamino-6-(5'-triphosphoryl-3',4'-trihydroxy-2'-oxopentyl)-amino-4-oxopyrimidine (R05048, EC 3.5.4.16). Catalysed by GTP cyclohydrolase IA: folE; GTP cyclohydrolase IB: JT31_04795.
4) 2,5-Diamino-6-(5'-triphosphoryl-3',4'-trihydroxy-2'-oxopentyl)-amino-4-oxopyrimidine <=> 7,8-Dihydroneopterin 3'-triphosphate. 7,8-Dihydroneopterin 3'-triphosphate + H2O <=> 2,5-Diamino-6-(5'-triphosphoryl-3',4'-trihydroxy-2'-oxopentyl)-amino-4-oxopyrimidine (R04639, EC 3.5.4.16). Catalysed by GTP cyclohydrolase IA: folE; GTP cyclohydrolase IB: JT31_04795.
5) 7,8-Dihydroneopterin 3'-triphosphate <=> Dihydroneopterin phosphate. 7,8-Dihydroneopterin 3'-triphosphate + H2O <=> Dihydroneopterin phosphate + Diphosphate (R04638, EC 3.6.1.67). Catalysed by dihydroneopterin triphosphate diphosphatase: nudB (JT31_21525).
6) Dihydroneopterin phosphate <=> 7,8-Dihydroneopterin. Reaction R04621. No gene is listed for this step.
* Alternative to steps 5-6: 7,8-Dihydroneopterin 3'-triphosphate <=> 7,8-Dihydroneopterin. 7,8-Dihydroneopterin 3'-triphosphate + 3 H2O <=> 7,8-Dihydroneopterin + 3 Orthophosphate (R04620, EC 3.1.3.1). Catalysed by alkaline phosphatase: JT31_07720.
7) 7,8-Dihydroneopterin <=> 6-(Hydroxymethyl)-7,8-dihydropterin. 7,8-Dihydroneopterin <=> Glycolaldehyde + 6-(Hydroxymethyl)-7,8-dihydropterin (R03504, EC 4.1.2.25). Catalysed by 7,8-dihydroneopterin aldolase/epimerase/oxygenase: folB (JT31_09445).
8) 6-(Hydroxymethyl)-7,8-dihydropterin <=> 6-Hydroxymethyl-7,8-dihydropterin diphosphate. ATP + 6-(Hydroxymethyl)-7,8-dihydropterin <=> AMP + 6-Hydroxymethyl-7,8-dihydropterin diphosphate (R03503, EC 2.7.6.3). Catalysed by 2-amino-4-hydroxy-6-hydroxymethyldihydropteridine diphosphokinase: JT31_08575.
9) From the product of step 7: 6-(Hydroxymethyl)-7,8-dihydropterin <=> Dihydropteroate. 6-(Hydroxymethyl)-7,8-dihydropterin + 4-Aminobenzoate <=> Dihydropteroate + H2O (R03066, EC 2.5.1.15). Catalysed by dihydropteroate synthase: folP (JT31_14865).
10) From the product of step 8: 6-Hydroxymethyl-7,8-dihydropterin diphosphate <=> Dihydropteroate. 6-Hydroxymethyl-7,8-dihydropterin diphosphate + 4-Aminobenzoate <=> Diphosphate + Dihydropteroate (R03067, EC 2.5.1.15). Catalysed by dihydropteroate synthase: folP.
11) Dihydropteroate <=> Dihydrofolate. ATP + Dihydropteroate + L-Glutamate <=> ADP + Orthophosphate + Dihydrofolate (R02237, EC 6.3.2.12, 6.3.2.17). Catalysed by dihydrofolate synthase / folylpolyglutamate synthase: JT31_05820, JT31_19290.
12) Dihydrofolate <=> Tetrahydrofolate. Tetrahydrofolate + NAD+ <=> Dihydrofolate + NADH + H+ (R00936, EC 1.5.1.3). Catalysed by dihydrofolate reductase: folA (JT31_08965); dihydromonapterin reductase / dihydrofolate reductase: JT31_02970. Alternatively: Tetrahydrofolate + NADP+ <=> Dihydrofolate + NADPH + H+ (R00939, EC 1.5.1.3). Catalysed by dihydrofolate reductase: folA; dihydromonapterin reductase / dihydrofolate reductase: JT31_02970.

[Citrate cycle (TCA cycle, Krebs cycle) (module M00009, complete in this genome)]
1) Acetyl-CoA + Oxaloacetate <=> Citrate. Citrate + CoA <=> Acetyl-CoA + H2O + Oxaloacetate (R00351, EC 2.3.3.1). Catalysed by citrate synthase: gltA (JT31_06240).
2) Citrate <=> Isocitrate. Citrate <=> cis-Aconitate + H2O (R01325, EC 4.2.1.3). Catalysed by aconitate hydratase: JT31_00125; aconitate hydratase 2 / 2-methylisocitrate dehydratase: JT31_08655. Then: Isocitrate <=> cis-Aconitate + H2O (R01900, EC 4.2.1.3). Catalysed by aconitate hydratase: JT31_00125; aconitate hydratase 2 / 2-methylisocitrate dehydratase: JT31_08655. Alternatively: Citrate <=> Isocitrate (R01324, EC 4.2.1.3). Catalysed by aconitate hydratase: JT31_00125; aconitate hydratase 2 / 2-methylisocitrate dehydratase: JT31_08655.
3) Isocitrate <=> 2-Oxoglutarate. Isocitrate + NADP+ <=> Oxalosuccinate + NADPH + H+ (R01899, EC 1.1.1.42). Catalysed by isocitrate dehydrogenase: JT31_04030. Then: Oxalosuccinate <=> 2-Oxoglutarate + CO2 (R00268, EC 1.1.1.42). Catalysed by isocitrate dehydrogenase: JT31_04030. Alternatively: Isocitrate + NADP+ <=> 2-Oxoglutarate + CO2 + NADPH + H+ (R00267, EC 1.1.1.42). Catalysed by isocitrate dehydrogenase: JT31_04030.
4) 2-Oxoglutarate + Enzyme N6-(lipoyl)lysine => [Dihydrolipoyllysine-residue succinyltransferase] S-succinyldihydrolipoyllysine. 2-Oxoglutarate + Thiamin diphosphate <=> 3-Carboxy-1-hydroxypropyl-ThPP + CO2 (R00621, EC 1.2.4.2). Catalysed by 2-oxoglutarate dehydrogenase E1 component: JT31_06215. Then: 3-Carboxy-1-hydroxypropyl-ThPP + Enzyme N6-(lipoyl)lysine <=> [Dihydrolipoyllysine-residue succinyltransferase] S-succinyldihydrolipoyllysine + Thiamin diphosphate (R03316, EC 1.2.4.2). Catalysed by 2-oxoglutarate dehydrogenase E1 component: JT31_06215. Alternatively: 2-Oxoglutarate + Enzyme N6-(lipoyl)lysine <=> [Dihydrolipoyllysine-residue succinyltransferase] S-succinyldihydrolipoyllysine + CO2 (R01700, EC 1.2.4.2). Catalysed by 2-oxoglutarate dehydrogenase E1 component: JT31_06215.
5) [Dihydrolipoyllysine-residue succinyltransferase] S-succinyldihydrolipoyllysine => Succinyl-CoA + Enzyme N6-(dihydrolipoyl)lysine. Succinyl-CoA + Enzyme N6-(dihydrolipoyl)lysine <=> CoA + [Dihydrolipoyllysine-residue succinyltransferase] S-succinyldihydrolipoyllysine (R02570, EC 2.3.1.61). Catalysed by 2-oxoglutarate dehydrogenase E2 component (dihydrolipoamide succinyltransferase): JT31_06210.
6) Enzyme N6-(dihydrolipoyl)lysine <=> Enzyme N6-(lipoyl)lysine. Enzyme N6-(dihydrolipoyl)lysine + NAD+ <=> Enzyme N6-(lipoyl)lysine + NADH + H+ (R07618, EC 1.8.1.4). Catalysed by dihydrolipoyl dehydrogenase: JT31_08665.
7) Succinyl-CoA <=> Succinate. ATP + Succinate + CoA <=> ADP + Orthophosphate + Succinyl-CoA (R00405, EC 6.2.1.5). Catalysed by succinyl-CoA synthetase alpha subunit: JT31_06200; succinyl-CoA synthetase beta subunit: sucC (JT31_06205).
8) Succinate <=> Fumarate. Quinone + Succinate <=> Hydroquinone + Fumarate (R02164, EC 1.3.5.1). Catalysed by succinate dehydrogenase flavoprotein subunit: sdhA (JT31_06225); succinate dehydrogenase iron-sulfur subunit: sdhB (JT31_06220); succinate dehydrogenase cytochrome b subunit: sdhC (JT31_06235); succinate dehydrogenase membrane anchor subunit: sdhD (JT31_06230); succinate dehydrogenase flavoprotein subunit: JT31_10440; succinate dehydrogenase iron-sulfur subunit: JT31_10445; succinate dehydrogenase subunit C: JT31_10450; succinate dehydrogenase subunit D: JT31_10455.
9) Fumarate <=> (S)-Malate. (S)-Malate <=> Fumarate + H2O (R01082, EC 4.2.1.2). Catalysed by fumarate hydratase D: JT31_03995; fumarate hydratase, class I: JT31_03000, JT31_07895; fumarate hydratase, class II: fumC (JT31_02995).
10) (S)-Malate <=> Oxaloacetate. (S)-Malate + NAD+ <=> Oxaloacetate + NADH + H+ (R00342, EC 1.1.1.37). Catalysed by malate dehydrogenase: JT31_14620. Alternatively: (S)-Malate + Quinone <=> Oxaloacetate + Hydroquinone (R00361, EC 1.1.5.4). Catalysed by malate dehydrogenase (quinone): JT31_22345.

[De novo purine biosynthesis, PRPP + glutamine => IMP (module M00048, complete in this genome)]
1) 5-Phospho-alpha-D-ribose 1-diphosphate + L-Glutamine <=> 5-Phosphoribosylamine. 5-Phosphoribosylamine + Diphosphate + L-Glutamate <=> L-Glutamine + 5-Phospho-alpha-D-ribose 1-diphosphate + H2O (R01072, EC 2.4.2.14). Catalysed by amidophosphoribosyltransferase: JT31_19305.
2) 5-Phosphoribosylamine <=> 5'-Phosphoribosylglycinamide. ATP + 5-Phosphoribosylamine + Glycine <=> ADP + Orthophosphate + 5'-Phosphoribosylglycinamide (R04144, EC 6.3.4.13). Catalysed by phosphoribosylamine---glycine ligase: JT31_11210.
3) 5'-Phosphoribosylglycinamide <=> 5'-Phosphoribosyl-N-formylglycinamide. 10-Formyltetrahydrofolate + 5'-Phosphoribosylglycinamide <=> Tetrahydrofolate + 5'-Phosphoribosyl-N-formylglycinamide (R04325, EC 2.1.2.2). Catalysed by phosphoribosylglycinamide formyltransferase 1: purN (JT31_17945). Alternatively: Formate + ATP + 5'-Phosphoribosylglycinamide <=> ADP + Orthophosphate + 5'-Phosphoribosyl-N-formylglycinamide (R06974, EC 6.3.1.21). Catalysed by phosphoribosylglycinamide formyltransferase 2: JT31_21640.
4) 5'-Phosphoribosyl-N-formylglycinamide <=> 2-(Formamido)-N1-(5'-phosphoribosyl)acetamidine. ATP + 5'-Phosphoribosyl-N-formylglycinamide + L-Glutamine + H2O <=> ADP + Orthophosphate + 2-(Formamido)-N1-(5'-phosphoribosyl)acetamidine + L-Glutamate (R04463, EC 6.3.5.3). Catalysed by phosphoribosylformylglycinamidine synthase: JT31_17585.
5) 2-(Formamido)-N1-(5'-phosphoribosyl)acetamidine <=> Aminoimidazole ribotide. ATP + 2-(Formamido)-N1-(5'-phosphoribosyl)acetamidine <=> ADP + Orthophosphate + Aminoimidazole ribotide (R04208, EC 6.3.3.1). Catalysed by phosphoribosylformylglycinamidine cyclo-ligase: JT31_17950.
6) Aminoimidazole ribotide <=> 5-Carboxyamino-1-(5-phospho-D-ribosyl)imidazole. ATP + Aminoimidazole ribotide + HCO3- <=> ADP + Orthophosphate + 5-Carboxyamino-1-(5-phospho-D-ribosyl)imidazole (R07404, EC 6.3.4.18). Catalysed by 5-(carboxyamino)imidazole ribonucleotide synthase: JT31_18375.
